One subsystem of AGORA2 Campylobacter jejuni subsp jejuni LMG 23210, a genome-scale metabolic model of Campylobacter jejuni subsp jejuni LMG 23210, version 2.01: 12 reactions and 21 genes.

- N-acetyl-D-mannosamine 6-phosphate(2-) + H2O + Phosphoenolpyruvate => N-Acetylneuraminate 9-phosphate + phosphate in the cytosol. N-Acetylneuraminate 9-Phosphate Pyruvate-Lyase (Pyruvate-Phosphorylating) (EC 2.5.1.57), encoded by WP_002852836.1. MetaNetX MNXR95288.
- UDP-glucosamine <=> UDP-galactosamine in the cytosol. UDPglucosamine 4-epimerase, encoded by WP_002935020.1 or CJE95_RS03680 or CJE95_RS05455 or CJE95_RS00355.
- D-Fructose 6-phosphate + L-glutamine => D-Glucosamine 6-phosphate + L-glutamate in the cytosol. Glutamine-Fructose-6-Phosphate Transaminase (EC 2.6.1.16), encoded by 889237.3.898.peg. MetaNetX MNXR100107.
- N-Acetyl-D-glucosamine 1-phosphate + H+ + UTP => Diphosphate + UDP-N-acetyl-alpha-D-glucosamine(2-) in the cytosol. UDP-N-Acetylglucosamine Diphosphorylase (EC 2.7.7.23), encoded by 889237.3.80_5_4.peg. MetaNetX MNXR105033.
- UDP-N-acetyl-alpha-D-glucosamine(2-) <=> UDP-N-acetyl-D-mannosamine in the cytosol. UDP-N-acetylglucosamine 2-epimerase (EC 5.1.3.14), encoded by WP_032597277.1 or CJE95_RS03560 or WP_002859249.1 or CJE95_RS01995. MetaNetX MNXR55976.
- H2O + UDP-N-acetyl-alpha-D-glucosamine(2-) <=> N-acetyl-D-mannosamine + H+ + UDP in the cytosol. UDP-N-acetyl-D-glucosamine 2-epimerase (Hydrolysis) (EC 3.2.1.183, 5.1.3.14, 5.1.3.7), encoded by WP_032597277.1 or WP_002859249.1 or CJE95_RS03560 or CJE95_RS01995. KEGG R00414; MetaNetX MNXR105025.
- N-acetyl-D-mannosamine + H2O + Phosphoenolpyruvate => N-acetylneuraminate + phosphate in the cytosol. N-acetylneuraminate synthase (EC 2.5.1.56, 4.1.3.19), encoded by (WP_002876298.1 or CJE95_RS02000 or WP_002935332.1) or WP_002852836.1. MetaNetX MNXR26433.
- N-acetylneuraminate + CTP => CMP-N-acetyl-beta-neuraminate(2-) + Diphosphate in the cytosol. CMP Sialic Acid Synthase (EC 2.7.7.43), encoded by CJE95_RS01990. MetaNetX MNXR68555.
- UDP-N-acetyl-alpha-D-glucosamine(2-) <=> UDP-N-acetyl-D-galactosamine(2-) in the cytosol. UDP-N-Acetylglucosamine 4-Epimerase (EC 5.1.3.7), encoded by CJE95_RS05455 or CJE95_RS00355 or WP_002935020.1 or CJE95_RS03680. MetaNetX MNXR55978.
- (R)-3-Hydroxytetradecanoyl-[acyl-carrier protein] + UDP-N-acetyl-alpha-D-glucosamine(2-) <=> acyl carrier protein + UDP-3-O-(3-hydroxytetradecanoyl)-N-acetylglucosamine in the cytosol. UDP-N-acetylglucosamine acyltransferase (EC 2.3.1.129), encoded by CJE95_RS04495 or WP_002859836.1. MetaNetX MNXR38095.
- Phosphoenolpyruvate + UDP-N-acetyl-alpha-D-glucosamine(2-) <=> phosphate + UDP-N-acetyl-3-O-(1-carboxyvinyl)-D-glucosamine in the cytosol. UDP-N-acetylglucosamine 1-carboxyvinyltransferase (EC 2.5.1.7), encoded by CJE95_RS08960 or WP_002934582.1. MetaNetX MNXR55980.
- UDP-D-galactose(2-) => UDP-D-galacto-1,4-furanose in the cytosol. UDPgalactopyranose mutase (EC 5.4.99.9), encoded by CJE95_RS00280 or WP_002886865.1. MetaNetX MNXR55999.

Subsystem: Aminosugar metabolism